Galactose metabolism - Cellvibrio sp. KY-GH-1
KEGG pathway ceg00052
Organism: Cellvibrio sp. KY-GH-1 (Prokaryotes > Bacteria > other Gammaproteobacteria > Cellvibrio)
The steps and any description are KEGG's general ones. This genome's genes are matched to them by orthology.
Class: Metabolism > Carbohydrate metabolism

## Galactose degradation, Leloir pathway, galactose => alpha-D-glucose-1P (module M00632, complete in this genome)
1. D-Galactose <=> alpha-D-Galactose (R10619, EC 5.1.3.3). Catalysed by aldose 1-epimerase: D0C16_20990.
2. alpha-D-Galactose => alpha-D-Galactose 1-phosphate. ATP + alpha-D-Galactose <=> ADP + alpha-D-Galactose 1-phosphate (R01092, EC 2.7.1.6). Catalysed by galactokinase: D0C16_02255, D0C16_18390.
3. alpha-D-Galactose 1-phosphate + UDP-glucose <=> UDP-alpha-D-galactose + D-Glucose 1-phosphate. UDP-glucose + alpha-D-Galactose 1-phosphate <=> D-Glucose 1-phosphate + UDP-alpha-D-galactose (R00955, EC 2.7.7.12). Catalysed by UDPglucose--hexose-1-phosphate uridylyltransferase: D0C16_02250, D0C16_18395.
4. UDP-alpha-D-galactose <=> UDP-glucose. UDP-glucose <=> UDP-alpha-D-galactose (R00291, EC 5.1.3.2). Catalysed by UDP-glucose 4-epimerase: galE (D0C16_02280), galE (D0C16_12205).

## Further reactions
D-Galactonate => 2-Dehydro-3-deoxy-D-galactonate. D-Galactonate <=> 2-Dehydro-3-deoxy-D-galactonate + H2O (R03033, EC 4.2.1.6). Catalysed by galactonate dehydratase: D0C16_02470.
2-Dehydro-3-deoxy-D-galactonate => 2-Dehydro-3-deoxy-6-phospho-D-galactonate. ATP + 2-Dehydro-3-deoxy-D-galactonate <=> ADP + 2-Dehydro-3-deoxy-6-phospho-D-galactonate (R03387, EC 2.7.1.58). Catalysed by 2-dehydro-3-deoxygalactonokinase: D0C16_02260.
Lactose => alpha-D-Glucose + D-Galactose. Lactose + H2O <=> alpha-D-Glucose + D-Galactose (R01678, EC 3.2.1.23). Catalysed by beta-galactosidase: D0C16_18375.
alpha-D-Glucose <=> alpha-D-Glucose 6-phosphate. ATP + alpha-D-Glucose <=> ADP + alpha-D-Glucose 6-phosphate (R01786, EC 2.7.1.2). Catalysed by glucokinase: glk (D0C16_05130).
Galactan => D-Galactose. Galactan + H2O <=> D-Galactose + Galactan (R01105, EC 3.2.1.23). Catalysed by beta-galactosidase: D0C16_18375.
alpha-D-Galactosyl-(1->3)-1D-myo-inositol <=> D-Galactose + myo-Inositol. alpha-D-Galactosyl-(1->3)-1D-myo-inositol + H2O <=> myo-Inositol + D-Galactose (R01194, EC 3.2.1.22). Catalysed by alpha-galactosidase: D0C16_18805.
Raffinose => Sucrose. Raffinose + H2O <=> D-Galactose + Sucrose (R01103, EC 3.2.1.22). Catalysed by alpha-galactosidase: D0C16_18805.
Sucrose => D-Glucose + D-Fructose. Sucrose + H2O <=> D-Fructose + D-Glucose (R00801, EC 3.2.1.20, 3.2.1.26). Catalysed by alpha-glucosidase: D0C16_00370, D0C16_19875, D0C16_19895, D0C16_20360, D0C16_20820, D0C16_21010; beta-fructofuranosidase: D0C16_22325.
Raffinose => Melibiose. Raffinose + H2O <=> Melibiose + D-Fructose (R02410, EC 3.2.1.26). Catalysed by beta-fructofuranosidase: D0C16_22325.
Melibiose => D-Galactose + D-Glucose. Melibiose + H2O <=> D-Galactose + D-Glucose (R01101, EC 3.2.1.22). Catalysed by alpha-galactosidase: D0C16_18805.
Stachyose => D-Galactose + Raffinose. Stachyose + H2O <=> Raffinose + D-Galactose (R03634, EC 3.2.1.22). Catalysed by alpha-galactosidase: D0C16_18805.
Stachyose => D-Gal alpha 1->6D-Gal alpha 1->6D-Glucose. Stachyose + H2O <=> D-Gal alpha 1->6D-Gal alpha 1->6D-Glucose + D-Fructose (R03635, EC 3.2.1.26). Catalysed by beta-fructofuranosidase: D0C16_22325.
D-Gal alpha 1->6D-Gal alpha 1->6D-Glucose => Melibiose + D-Galactose. D-Gal alpha 1->6D-Gal alpha 1->6D-Glucose + H2O <=> D-Galactose + Melibiose (R05549, EC 3.2.1.22). Catalysed by alpha-galactosidase: D0C16_18805.
D-Glucose 1-phosphate <=> UDP-glucose. UTP + D-Glucose 1-phosphate <=> Diphosphate + UDP-glucose (R00289, EC 2.7.7.9). Catalysed by UTP--glucose-1-phosphate uridylyltransferase: galU (D0C16_03250).
D-Glucose 1-phosphate <=> alpha-D-Glucose 6-phosphate (R00959, EC 5.4.2.2). Catalysed by phosphoglucomutase: D0C16_03100; phosphomannomutase / phosphoglucomutase: D0C16_16250.
3-beta-D-Galactosyl-sn-glycerol <=> Glycerol + D-Galactose. 3-beta-D-Galactosyl-sn-glycerol + H2O <=> D-Galactose + Glycerol (R01104, EC 3.2.1.22). Catalysed by alpha-galactosidase: D0C16_18805.
Epimelibiose <=> D-Mannose + D-Galactose. Epimelibiose + H2O <=> D-Mannose + D-Galactose (R01329, EC 3.2.1.22). Catalysed by alpha-galactosidase: D0C16_18805.
Melibiitol <=> D-Sorbitol + D-Galactose. Melibiitol + H2O <=> D-Sorbitol + D-Galactose (R02926, EC 3.2.1.22). Catalysed by alpha-galactosidase: D0C16_18805.

## Compounds on the reference map, across all species
UDP-glucose; D-Glucose; UDP-alpha-D-galactose; D-Fructose 6-phosphate; Sucrose; D-Fructose; D-Glucose 1-phosphate; Glycerone phosphate; Glycerol; D-Glyceraldehyde 3-phosphate; D-Galactose; myo-Inositol; D-Mannose; Lactose; alpha-D-Glucose; alpha-D-Galactose 1-phosphate; Raffinose; D-Glyceraldehyde; alpha-D-Glucose 6-phosphate; D-Sorbitol; D-Tagatose; D-Galactonate; alpha-D-Galactose; D-Tagatose 6-phosphate; D-Galactose 6-phosphate; N-Acetyl-D-galactosamine; 2-Dehydro-3-deoxy-D-galactonate; alpha-D-Galactosyl-(1->3)-1D-myo-inositol; 2-Dehydro-3-deoxy-6-phospho-D-galactonate; Stachyose; Galactitol; D-Galactosamine; D-Galactono-1,5-lactone; D-Galactono-1,4-lactone; UDP-alpha-D-galactofuranose; D-Tagatose 1,6-bisphosphate; Lactose 6'-phosphate; Melibiitol; Epimelibiose; 3-beta-D-Galactosyl-sn-glycerol; Melibiose; D-Gal alpha 1->6D-Gal alpha 1->6D-Glucose; Galactan; Galactitol 1-phosphate; N-Acetyl-D-galactosamine 6-phosphate; D-Galactosamine 6-phosphate

## Modules complete in this genome
Galactose degradation, Leloir pathway, galactose => alpha-D-glucose-1P (M00632)
UDP-Gal biosynthesis, Gal => UDP-Gal (M00554)

## Related pathways
Glycolysis / Gluconeogenesis; Pentose phosphate pathway; Pentose and glucuronate interconversions; Fructose and mannose metabolism; Amino sugar and nucleotide sugar metabolism
